iCre1355_auto (FarukEfe/McMasterU-iGEM-2025-Modelling): Methionine metabolism
Organism: Chlamydomonas reinhardtii
28 reactions and 25 genes.

reaction | equation | compartment | EC | gene rule | PMID
adenosylhomocysteinase | S-Adenosyl-L-homocysteine + H2O <=> Adenosine + L-Homocysteine | cytosol | - | Cre03.g204250.t1.2 | -
adenosylhomocysteinase, mitochondria | S-Adenosyl-L-homocysteine + H2O <=> Adenosine + L-Homocysteine | mitochondria | 3.3.1.1 | Cre03.g204250.t1.2 | -
5-methyltetrahydropteroyltriglutamate---homocysteine S-methyltransferase | 5-Methyltetrahydropteroyltri-L-glutamate + L-Homocysteine + H+ => Tetrahydropteroyltri-L-glutamate + L-Methionine | mitochondria | 2.1.1.14 | Cre03.g180750.t1.2 | -
methionine adenosyltransferase, mitochondria | ATP + L-Methionine + H2O => Phosphate + Diphosphate + S-Adenosyl-L-methionine + H+ | mitochondria | 2.5.1.6 | Cre06.g250200.t1.2 | -
O-acetyl-L-homoserine acetate-lyase | O-Acetyl-L-homoserine + Thiosulfate + Reduced thioredoxin => L-Homocysteine + HSO3- + Oxidized thioredoxin + Acetate + H+ | chloroplast | 2.5.1.49 | Cre03.g144627.t1.1 and (Cre10.g446100.t1.2 or Cre05.g243050.t1.2 or Cre01.g066552.t1.1) | -
O-acetyl-L-homoserine:hydrogen sulfide S-(3-amino-3-carboxypropyl)transferase | O-Acetyl-L-homoserine + Hydrogen sulfide => L-Homocysteine + Acetate | chloroplast | 2.5.1.49 | Cre03.g144627.t1.1 | -
O-Acetyl-L-homoserine succinate-lyase | O-Acetyl-L-homoserine + L-Cysteine => L-Cystathionine + Acetate + H+ | chloroplast | 2.5.1.48 | Cre03.g144627.t1.1 | -
cystathionine beta-lyase | L-Cystathionine + H2O => L-Homocysteine + Ammonium + Pyruvate | chloroplast | 4.4.1.8 | Cre16.g669550.t1.2 | -
cystathione synthase | O-Phospho-L-homoserine + L-Cysteine => L-Cystathionine + Phosphate | chloroplast | 4.2.1.22 | Cre03.g144627.t1.1 | -
DNA (cytosine-5-)-methyltransferase | S-Adenosyl-L-methionine + DNA cytosine => S-Adenosyl-L-homocysteine + DNA 5-methylcytosine + H+ | nucleus | 2.1.1.37 | Cre10.g461750.t1.1 or Cre12.g484600.t1.2 | -
S-adenosylmethioninamine:putrescine 3-aminopropyltransferase, mitochondria | S-Adenosylmethioninamine + Putrescine => 5-Methylthioadenosine + Spermidine + H+ | mitochondria | 2.5.1.16 | Cre12.g558450.t1.2 | -
S-Methyl-5-thio-D-ribulose-1-phosphate hydro-lyase | 5-Methylthio-5-deoxy-D-ribulose 1-phosphate <=> 2,3-diketo-5-methylthio-1-phosphopentane + H2O | cytosol | - | - | -
acireductone synthase | 2,3-diketo-5-methylthio-1-phosphopentane => 2-Hydroxy-3-keto-5-methylthiopentenyl-1-phosphate + H+ | cytosol | 3.1.3.77, 5.3.2.5 | Cre01.g016528.t1.1 | -
acireductone synthase, phosphate forming | 2-Hydroxy-3-keto-5-methylthiopentenyl-1-phosphate + H2O => 1,2-Dihydroxy-5-(methylthio)pent-1-en-3-one + Phosphate | cytosol | - | Cre01.g016528.t1.1 | -
acireductone dioxygenase | 1,2-Dihydroxy-5-(methylthio)pent-1-en-3-one + O2 => 2-Keto-4-methylthiobutyric acid + Formate + H+ | cytosol | 1.13.11.54 | Cre12.g542850.t1.2 | -
methionine-oxoglutarate transaminase | 2-Keto-4-methylthiobutyric acid + L-Glutamate => L-Methionine + 2-Oxoglutarate | cytosol | - | - | -
methionine adenosyltransferase | ATP + L-Methionine + H2O => Phosphate + Diphosphate + S-Adenosyl-L-methionine | cytosol | - | Cre06.g250200.t1.2 | -
1-aminocyclopropane-1-carboxylate synthase | S-Adenosyl-L-methionine => 1-Aminocyclopropane-1-carboxylate + 5-Methylthioadenosine + H+ | cytosol | 4.4.1.14 | Cre06.g306400.t1.2 | -
S-methyl-5'-thioadenosine phosphorylase | 5-Methylthioadenosine + Phosphate => Adenine + 5-Methylthio-5-deoxy-D-ribose 1-phosphate | cytosol | - | Cre08.g363300.t1.2 | -
S-methyl-5-thioribose-1-phosphate isomerase | 5-Methylthio-5-deoxy-D-ribose 1-phosphate => 5-Methylthio-5-deoxy-D-ribulose 1-phosphate | cytosol | - | Cre16.g687518.t1.1 or Cre16.g673550.t1.1 | -
methylthioadenosine nucleosidase - adenosylhomocysteine nucleosidase | 5-Methylthioadenosine + H2O => Adenine + 5-Methylthio-D-ribose | cytosol | 3.2.2.16, 3.2.2.9 | Cre03.g162550.t1.1 | -
S-methyl-5-thioribose kinase | ATP + 5-Methylthio-D-ribose => ADP + 5-Methylthio-5-deoxy-D-ribose 1-phosphate + H+ | cytosol | - | Cre16.g673550.t1.1 | -
S-adenosyl-L-methionine carboxy-lyase | S-Adenosyl-L-methionine + H+ => S-Adenosylmethioninamine + CO2 | cytosol | - | Cre03.g205900.t1.2 | -
S-adenosylmethioninamine:putrescine 3-aminopropyltransferase | S-Adenosylmethioninamine + Putrescine => 5-Methylthioadenosine + Spermidine + H+ | cytosol | - | Cre12.g558450.t1.2 | -
methionine---tRNA ligase | ATP + L-Methionine + tRNA(Met) => AMP + Diphosphate + L-Methionyl-tRNA (Met) + H+ | cytosol | - | Cre12.g487100.t1.2 or Cre02.g087950.t1.2 | -
methionyl-tRNA formyltransferase | L-Methionyl-tRNA (Met) + 10-Formyltetrahydrofolate => 5,6,7,8-Tetrahydrofolate + N-Formylmethionyl-tRNA + H+ | cytosol | - | Cre12.g560550.t1.1 or Cre09.g392729.t1.1 | -
Methionine-tRNA aminoacylhydrolase | L-Methionyl-tRNA (Met) + H2O => L-Methionine + tRNA(Met) | cytosol | - | Cre17.g747297.t1.1 or Cre02.g076600.t1.2 | -
acireductone dioxygenase, CO forming | 1,2-Dihydroxy-5-(methylthio)pent-1-en-3-one + O2 => 3-(Methylthio)propionic acid + Formate + Carbon monoxide + H+ | cytosol | - | Cre12.g542850.t1.2 | -